One subsystem of 28118.6 (emmamglass/PATHGENN), a genome-scale metabolic model of Odoribacter splanchnicus: 24 reactions and 22 genes.
The model file names no subsystems; reactions are grouped by the subsystem or pathway that their identifiers have in BiGG, VMH, KEGG or MetaCyc, so a group may be only a fragment of its pathway.
The model names genes by KEGG entries, such as osp:Odosp_1636. These are probably homologs, not this organism's own genes.

- (2S)-2-amino-5-[(3-aminopropyl)amino]pentanoate + H+ => Spermidine + CO2 in the cytosol. carboxyspermidine carboxy-lyase (spermidine-forming) (EC 4.1.1.-, 4.1.1.96), encoded by osp:Odosp_1636.
- (2S)-2-amino-4-[(3-aminopropyl)amino]butanoate + H+ => Bis(3-aminopropyl)amine + CO2 in the cytosol. carboxynorspermidine carboxy-lyase (norspermidine-forming) (EC 4.1.1.-, 4.1.1.96), encoded by osp:Odosp_1636.
- 2-Oxoglutarate + N-Acetylornithine <=> 2-Acetamido-5-oxopentanoate + L-Glutamate in the cytosol. 2-N-acetyl-L-ornithine:2-oxoglutarate 5-aminotransferase (EC 2.6.1.11), encoded by osp:Odosp_2809.
- Ornithine + 2-Oxoglutarate <=> L-Glutamate5-semialdehyde + L-Glutamate in the cytosol. L-Ornithine:2-oxo-acid aminotransferase (EC 2.6.1.13), encoded by osp:Odosp_1414.
- (2S,4R)-2-amino-4-hydroxypentanedioate + 2-Oxoglutarate <=> (2R)-2-hydroxy-4-oxopentanedioate + L-Glutamate in the cytosol. L-erythro-4-Hydroxyglutamate:2-oxoglutarate aminotransferase (EC 2.6.1.1, 2.6.1.23), encoded by osp:Odosp_2707 or gac:GACE_1453 or osp:Odosp_3285.
- H2O + NAD + L-Glutamate5-semialdehyde <=> NADH + L-Glutamate + 2 H+ in the cytosol. L-Glutamate 5-semialdehyde:NAD+ oxidoreductase (EC 1.2.1.88, 1.5.1.12), encoded by osp:Odosp_1952.
- Acetyl-CoA + L-Glutamate => N-Acetyl-L-glutamate + CoA + H+ in the cytosol. Amino-Acid N-Acetyltransferase (EC 2.3.1.1), encoded by meu:ACJ67_12420.
- ATP + N-Acetyl-L-glutamate <=> ADP + n-acetylglutamyl-phosphate in the cytosol. ACETYLGLUTKIN-RXN (EC 2.7.2.8), encoded by osp:Odosp_2810.
- n-acetylglutamyl-phosphate + NADPH + H+ <=> NADP + Phosphate + 2-Acetamido-5-oxopentanoate in the cytosol. N-Acetyl-G-Glutamyl-Phosphate Reductase, Irreversible, Mitochondrial (EC 1.2.1.38), encoded by osp:Odosp_2808.
- 4-Hydroxy-L-glutamate + NADH + 2 H+ <=> L-4-Hydroxyglutamatesemialdehyde + H2O + NAD in the cytosol. L-erythro-4-Hydroxyglutamate:NAD+ oxidoreductase (EC 1.5.1.12, 1.5.99.8), encoded by osp:Odosp_1952.
- 4-Guanidinobutanamide + H2O => 4-Guanidinobutanoate + NH3 in the cytosol. 4-Guanidinobutanamide amidohydrolase (EC 3.5.1.4), encoded by lagg:B0E33_10030.
- N-Acetyl-L-citrulline + H2O <=> Acetate + Citrulline in the cytosol. N-acetyl-L-citrulline amidohydrolase (EC 3.5.1.16), encoded by osp:Odosp_2811.
- H2O + N-Acetylornithine <=> Acetate + Ornithine in the cytosol. 2-N-acetyl-L-ornithine amidohydrolase (EC 3.5.1.14, 3.5.1.16), encoded by osp:Odosp_2811.
- Ornithine + Carbamoylphosphate => Citrulline + Phosphate + H+ in the cytosol. Carbamoyl-phosphate:L-ornithine carbamoyltransferase (EC 2.1.3.3), encoded by osp:Odosp_1844.
- L-Proline + NADP <=> NADPH + 2 H+ + 1-Pyrroline-5-carboxylate in the cytosol. 1-pyrroline-5-carboxylate reductase (EC 1.5.1.2), encoded by pdi:BDI_2250.
- NAD + L-Proline <=> NADH + 2 H+ + 1-Pyrroline-5-carboxylate in the cytosol. 1-pyrroline-5-carboxylate reductase (EC 1.5.1.2), encoded by pdi:BDI_2250.
- trans-4-Hydroxy-L-proline + NAD <=> 3-Hydroxy-L-1-pyrroline-5-carboxylate + NADH + 2 H+ in the cytosol. HPROa (EC 1.5.1.2), encoded by pdi:BDI_2250.
- NADP + trans-4-Hydroxy-L-proline <=> NADPH + 2 H+ + 3-Hydroxy-L-1-pyrroline-5-carboxylate in the cytosol. L-hydroxyproline dehydrogenase (NADP) (EC 1.5.1.2), encoded by pdi:BDI_2250.
- H2O + L-Arginine => NH3 + Citrulline in the cytosol. ARGININE-DEIMINASE-RXN (EC 3.5.3.6), encoded by osp:Odosp_0151.
- Creatinine + H2O + H+ <=> N-Methylhydantoin + NH3 in the cytosol. Creatinine iminohydrolase (EC 3.5.4.1, 3.5.4.21), encoded by loki:Lokiarch_40350.
- L-Arginine + H+ <=> CO2 + Agmatine in the cytosol. ARGDC (EC 4.1.1.19), encoded by osp:Odosp_2583.
- Agmatine + H2O => Urea + Putrescine in the cytosol. Agmatinase (EC 3.5.3.11), encoded by osp:Odosp_2566.
- Acetyl-CoA + Putrescine => N-Acetylputrescine + CoA + H+ in the cytosol. Acetyl-Coa:Putrescine N-Acetyltransferase (EC 2.3.1.57), encoded by osp:Odosp_1805 or lfu:HR49_01730 or kol:Kole_1186.
- L-Proline => D-Proline in the cytosol. Proline Racemase (EC 5.1.1.4), encoded by hdi:HDIA_0807.

Genes: osp:Odosp_1805, lfu:HR49_01730, kol:Kole_1186, osp:Odosp_1636, osp:Odosp_2809, osp:Odosp_1414, osp:Odosp_2707, gac:GACE_1453, osp:Odosp_3285, osp:Odosp_1952, osp:Odosp_2808, osp:Odosp_1844, meu:ACJ67_12420, lagg:B0E33_10030, osp:Odosp_2811, pdi:BDI_2250, osp:Odosp_2566, osp:Odosp_0151, loki:Lokiarch_40350, osp:Odosp_2583, hdi:HDIA_0807, osp:Odosp_2810

Subsystem: Arginine and proline metabolism